C_beijerinckii_791 (DriesClose/Validation-PaRMMoSaHN): L-aspartate degradation I
Organism: an organism or community that the file does not name
7 reactions and 4 genes.

1. L-Aspartate:2-oxoglutarate aminotransferase (rxn00260_c0), EC 2.6.1.1
   2-Oxoglutarate + L-Aspartate ⇌ L-Glutamate + Oxaloacetate  (cytosol)
   Genes: HFBJIN_09260 or HFBJIN_21080 or HFBJIN_22180

2. L-Phenylalanine:2-oxoglutarate aminotransferase (rxn00493_c0), EC 2.6.1.1, 2.6.1.57, 2.6.1.27
   2-Oxoglutarate + L-Phenylalanine ⇌ L-Glutamate + Phenylpyruvate  (cytosol)
   Genes: HFBJIN_09260 or HFBJIN_21080 or HFBJIN_22180

3. L-Tyrosine:2-oxoglutarate aminotransferase (rxn00527_c0), EC 2.6.1.1
   2-Oxoglutarate + L-Tyrosine ⇌ L-Glutamate + p-hydroxyphenylpyruvate  (cytosol)
   Genes: HFBJIN_09260 or HFBJIN_21080 or HFBJIN_22180

4. L-Cysteine:2-oxoglutarate aminotransferase (rxn00647_c0), EC 2.6.1.1
   2-Oxoglutarate + L-Cysteine ⇌ L-Glutamate + Mercaptopyruvate  (cytosol)
   Genes: HFBJIN_04210 or HFBJIN_09260 or HFBJIN_21080 or HFBJIN_22180

5. L-Cysteate:2-oxoglutarate aminotransferase (rxn01757_c0), EC 2.6.1.1
   2-Oxoglutarate + L-Cysteate ⇌ L-Glutamate + 3-Sulfopyruvate  (cytosol)
   Genes: HFBJIN_09260 or HFBJIN_21080 or HFBJIN_22180

6. 3-Sulfino-L-alanine:2-oxoglutarate aminotransferase (rxn01906_c0), EC 2.6.1.1
   2-Oxoglutarate + 3-Sulfinoalanine ⇌ L-Glutamate + 3-Sulfinopyruvate  (cytosol)
   Genes: HFBJIN_09260 or HFBJIN_21080 or HFBJIN_22180

7. L-erythro-4-Hydroxyglutamate:2-oxoglutarate aminotransferase (rxn15507_c0), EC 2.6.1.1
   2-Oxoglutarate + (2S,4R)-2-amino-4-hydroxypentanedioate ⇌ L-Glutamate + (2R)-2-hydroxy-4-oxopentanedioate  (cytosol)
   Genes: HFBJIN_09260 or HFBJIN_21080 or HFBJIN_22180

Genes: HFBJIN_09260, HFBJIN_21080, HFBJIN_22180, HFBJIN_04210